One subsystem of 1795.26 (emmamglass/ProbioticsAndWomensHealth), a genome-scale metabolic model of Mycolicibacterium neoaurum: 17 reactions and 30 genes.
The model file names no subsystems; reactions are grouped by the subsystem or pathway that their identifiers have in BiGG, VMH, KEGG or MetaCyc, so a group may be only a fragment of its pathway.
Gene identifiers with a prefix, such as myn:MyAD_09705, appear to be sequence matches in KEGG and can belong to other species.

- Maltose + Protein N-pros-phosphohistidine <=> maltose-6-phosphate + Protein histidine in the cytosol. Protein-N(pai)-phosphohistidine:sugar N(pai)-phosphotransferase (EC 2.7.1.69), encoded by myn:MyAD_09705.
- TRHL + Protein N-pros-phosphohistidine <=> Trehalose 6-phosphate + Protein histidine in the cytosol. rxn11965 (EC 2.7.1.69), encoded by myn:MyAD_09705.
- UDP-glucose + 6-O-phosphonato-alpha-D-glucopyranose <=> UDP + Trehalose 6-phosphate in the cytosol. Udpglucose:D-Glucose-6-Phosphate 1-Alpha-D-Glucosyltransferase, Nucleus (EC 2.4.1.15), encoded by myn:MyAD_23505.
- H2O + Trehalose 6-phosphate <=> Phosphate + TRHL in the cytosol. R06228 (EC 3.1.3.12), encoded by nsr:NS506_01225 or miz:BAB75_03510 or cmq:B840_10780 or myn:MyAD_24270.
- H2O + TRHL <=> 2 D-Glucose in the cytosol. Alpha,Alpha-Trehalase (Vacuolar) (EC 3.2.1.28), encoded by msv:Mesil_0668.
- D-Glucoside + H2O <=> ROH + D-Glucose in the cytosol. D-Glucoside glucohydrolase (EC 3.2.1.21), encoded by salh:HMF8227_00894 or now:GBF35_11770 or lxy:O159_27230 or mfol:DXT68_14260 or myn:MyAD_11050 or noa:BKM31_32915.
- Maltose <=> TRHL in the cytosol. Maltose alpha-D-glucosylmutase (EC 5.4.99.16), encoded by ane:AN27039_2003.
- Amylose + Glucose-1-phosphate <=> Starch + Phosphate in the cytosol. 1,4-alpha-D-Glucan:orthophosphate alpha-D-glucosyltransferase (EC 2.4.1.1), encoded by myn:MyAD_12195 or myn:MyAD_19690 or mick:B1A86_00005805 or myn:MyAD_15660.
- beta-D-Glucose 1-phosphate <=> beta-D-Glucose 6-phosphate in the cytosol. beta-D-Glucose 1-phosphate 1,6-phosphomutase (EC 5.4.2.6), encoded by saci:Sinac_5757 or mca:MCA2733 or mym:A176_004331.
- CELB + H2O <=> 2 beta-D-Glucose in the cytosol. Cellobiose Glucohydrolase (EC 3.2.1.21), encoded by salh:HMF8227_00894 or now:GBF35_11770 or lxy:O159_27230 or mfol:DXT68_14260 or myn:MyAD_11050 or noa:BKM31_32915.
- UDPglucuronate <=> UDPgalacturonate in the cytosol. UDP glucuronic epimerase (EC 5.1.3.6), encoded by myn:MyAD_11435 or deo:CAY53_10930.
- H2O + Maltose <=> 2 ALPHA-D-GLUCOSE in the cytosol. maltose glucohydrolase (EC 3.2.1.20), encoded by myn:MyAD_19215 or dco:SAMEA4475696_1400.
- H2O + Sucrose <=> ALPHA-D-GLUCOSE + FRUCTOSE in the cytosol. R06088 (EC 3.2.1.20, 3.2.1.26, 3.2.1.48), encoded by myn:MyAD_19215 or asg:FB03_00225 or dco:SAMEA4475696_1400.
- FRUCTOSE + ATP <=> ADP + H+ + 6-O-phosphonato-beta-D-fructofuranose in the cytosol. Hexokinase (EC 2.7.1.1, 2.7.1.4), encoded by micg:GJV80_01630.
- ATP + Glucose-1-phosphate => ADPglucose + PPi in the cytosol. Adenosine Diphosphate Glucose Pyrophosphorylase (EC 2.7.7.27), encoded by myn:MyAD_20390.
- 6-Phosphosucrose + H2O <=> D-glucose-6-phosphate + D-Fructose in the cytosol. Beta-Fructofuranosidase (EC 3.2.1.26), encoded by asg:FB03_00225.
- ATP + Maltose <=> 4-O-alpha-D-glucopyranosyl-1-O-phosphonato-alpha-D-glucopyranose + ADP + H+ in the cytosol. ATP:alpha-maltose 1-phosphotransferase (EC 2.7.1.175), encoded by myn:MyAD_00800 or mne:D174_03395.

Subsystem: Starch and sucrose metabolism